De Novo Triacylglycerol Biosynthesis TG(a-25:0/a-25:0/a-25:0) (SMP0107146, PW108187)

Organism: Rattus norvegicus
Category: Metabolic

Summary
A triglyceride (TG, triacylglycerol, TAG, or triacylglyceride) is an ester derived from glycerol and three fatty acids. Triglycerides are the main constituents of body fat in humans and other animals, as well as vegetable fat. They are also present in the blood to enable the bidirectional transference of adipose fat and blood glucose from the liver, and are a major component of human skin oils (Wikipedia). De novo biosynthesis of triglycerides is also known as the phosphatidic acid pathway, and it is mainly associated with the liver and adipose tissue. All membrane-localized enzymes are coloured dark green in the image. First, dihydroxyacetone phosphate (or glycerone phosphate) from glycolysis is used by the cytosolic enzyme glycerol-3-phosphate dehydrogenase [NAD(+)] to synthesize sn-glycerol 3-phosphate. Second, the mitochondrial outer membrane enzyme glycerol-3-phosphate acyltransferase esterifies an acyl-group to the sn-1 position of sn-glycerol 3-phosphate to form 1-acyl-sn-glycerol 3-phosphate (lysophosphatidic acid or LPA). The next three steps are localized to the endoplasmic reticulum membrane. The enzyme 1-acyl-sn-glycerol-3-phosphate acyltransferase converts LPA into phosphatidic acid (1,2-diacyl-sn-glycerol 3-phosphate) by esterifying an acyl-group to the sn-2 position of the glycerol backbone. Next, magnesium-dependent phosphatidate phosphatase catalyzes the conversion of phosphatidic acid into diacylglycerol. Last, the enzyme diacylglycerol O-acyltransferase synthesizes triacylglycerol from diacylglycerol and a fatty acyl-CoA.

Proteins
Glycerol-3-phosphate dehydrogenase [NAD(+)] (Gpd1l, D3ZAP9); Glycerol-3-phosphate acyltransferase 2, mitochondrial (Gpat2, D3ZI76); 1-acylglycerol-3-phosphate O-acyltransferase 1; Lipin 2; Diacylglycerol O-acyltransferase 1 (Dgat1, Q9ERM3)

Metabolites
Anteisopentacosanoyl-CoA; Coenzyme A; DG(a-25:0/a-25:0/0:0); Dihydroxyacetone phosphate; Glycerol 3-phosphate; Hydrogen Ion; LPA(a-25:0/0:0); NAD; NADH; PA(a-25:0/a-25:0); Phosphate; TG(a-25:0/a-25:0/a-25:0); Water

Reactions
1. NADH + Dihydroxyacetone phosphate + Hydrogen Ion => NAD + Glycerol 3-phosphate; catalyst: Glycerol-3-phosphate dehydrogenase [NAD(+)], cytoplasmic (Gpd1l)
2. Anteisopentacosanoyl-CoA + Glycerol 3-phosphate => Coenzyme A + LPA(a-25:0/0:0); catalyst: Glycerol-3-phosphate acyltransferase 2, mitochondrial (Gpat2)
3. Transport: LPA(a-25:0/0:0) [Mitochondrial Outer Membrane] => LPA(a-25:0/0:0) [Endoplasmic Reticulum Membrane]
4. LPA(a-25:0/0:0) + Anteisopentacosanoyl-CoA => Coenzyme A + PA(a-25:0/a-25:0); catalyst: 1-acylglycerol-3-phosphate O-acyltransferase 1
5. Water + PA(a-25:0/a-25:0) => DG(a-25:0/a-25:0/0:0) + Phosphate; catalyst: Lipin 2
6. DG(a-25:0/a-25:0/0:0) + Anteisopentacosanoyl-CoA => Coenzyme A + TG(a-25:0/a-25:0/a-25:0); catalyst: Diacylglycerol O-acyltransferase (Dgat1)

Linked pathways
Glycolysis via Dihydroxyacetone phosphate